# Nucleotide metabolism - Candidatus Phytoplasma luffae
KEGG pathway pluf01232
Organism: Candidatus Phytoplasma luffae (Prokaryotes > Bacteria > Mycoplasmatota > Phytoplasma)
Projected from a reference pathway through KEGG orthologs, so not all of it need apply to this organism.
Class: Pathway map

[Deoxyribonucleotide biosynthesis, ADP/GDP/CDP/UDP => dATP/dGTP/dCTP/dUTP (module M00053, partly present)]
(1) ADP => dADP. dADP + Thioredoxin disulfide + H2O <=> Thioredoxin + ADP (R02017, EC 1.17.4.1). Catalysed by ribonucleoside-diphosphate reductase alpha chain: nrdA (LFWB_7420); ribonucleoside-diphosphate reductase beta chain: nrdF (LFWB_1920).
(2) dADP <=> dATP. Reaction R01137. No gene is listed for this step.
(3) New starting compound: GDP => dGDP. dGDP + Thioredoxin disulfide + H2O <=> GDP + Thioredoxin (R02019, EC 1.17.4.1). Catalysed by ribonucleoside-diphosphate reductase alpha chain: nrdA; ribonucleoside-diphosphate reductase beta chain: nrdF.
(4) dGDP <=> dGTP. Reaction R01857. No gene is listed for this step.
(5) New starting compound: CDP => dCDP. dCDP + Thioredoxin disulfide + H2O <=> Thioredoxin + CDP (R02024, EC 1.17.4.1). Catalysed by ribonucleoside-diphosphate reductase alpha chain: nrdA; ribonucleoside-diphosphate reductase beta chain: nrdF.
(6) dCDP <=> dCTP. Reaction R02326. No gene is listed for this step.
(7) New starting compound: UDP <=> dUDP. dUDP + Thioredoxin disulfide + H2O <=> Thioredoxin + UDP (R02018, EC 1.17.4.1). Catalysed by ribonucleoside-diphosphate reductase alpha chain: nrdA; ribonucleoside-diphosphate reductase beta chain: nrdF.
(8) dUDP <=> dUTP. Reaction R02331. No gene is listed for this step.

[Pyrimidine deoxyribonucleotide biosynthesis, UDP => dTTP (module M00938, partly present)]
(1) UDP <=> dUDP. Reaction R02018 (nrdA, nrdF), as in step 7 of module M00053.
(2) dUDP <=> dUTP. Reaction R02331. No gene is listed for this step.
(3) dUTP => dUMP. dUTP + H2O <=> dUMP + Diphosphate (R02100, EC 3.6.1.23). Catalysed by dUTP diphosphatase: dut (LFWB_5760).
(4) dUMP => dTMP. dUMP + 5,10-Methylenetetrahydrofolate <=> Dihydrofolate + dTMP (R02101, EC 2.1.1.45). Catalysed by thymidylate synthase: thyA (LFWB_6220).
(5) dTMP => dTDP. ATP + dTMP <=> ADP + dTDP (R02094, EC 2.7.4.9). Catalysed by dTMP kinase: tmk (LFWB_0400), tmk (LFWB_0660), tmk (LFWB_1490), tmk (LFWB_2390), tmk (LFWB_3040), tmk (LFWB_3320), tmk (LFWB_4330), tmk (LFWB_4610), tmk (LFWB_5060), tmk (LFWB_5510), tmk (LFWB_5840), tmk (LFWB_7230).
(6) dTDP <=> dTTP. Reaction R02093. No gene is listed for this step.

[Pyrimidine ribonucleotide biosynthesis, UMP => UDP/UTP,CDP/CTP (module M00052, partly present)]
(1) UMP <=> UDP. ATP + UMP <=> ADP + UDP (R00158, EC 2.7.4.22). Catalysed by uridylate kinase: pyrH (LFWB_5730).
(2) UDP <=> UTP. Reaction R00156. No gene is listed for this step.
(3) UTP => CTP. ATP + UTP + Ammonia <=> ADP + Orthophosphate + CTP (R00571, EC 6.3.4.2). Catalysed by CTP synthase: pyrG (LFWB_5330). Alternatively: ATP + UTP + L-Glutamine + H2O <=> ADP + Orthophosphate + CTP + L-Glutamate (R00573, EC 6.3.4.2). Catalysed by CTP synthase: pyrG.
(4) CTP <=> CDP. Reaction R00570. No gene is listed for this step.

[Further reactions]
- AMP <=> ADP. ATP + AMP <=> 2 ADP (R00127, EC 2.7.4.3). Catalysed by adenylate kinase: adk (LFWB_4910).
- GMP <=> GDP. ATP + GMP <=> ADP + GDP (R00332, EC 2.7.4.8). Catalysed by guanylate kinase: gmk (LFWB_2030).
- dGMP <=> dGDP. ATP + dGMP <=> ADP + dGDP (R02090, EC 2.7.4.8). Catalysed by guanylate kinase: gmk.
- dUMP => dUDP. ATP + dUMP <=> ADP + dUDP (R02098, EC 2.7.4.9). Catalysed by dTMP kinase: tmk.
- Deoxyuridine => dUMP. ATP + Deoxyuridine <=> ADP + dUMP (R02099, EC 2.7.1.21). Catalysed by thymidine kinase: tdk (LFWB_6630).
- Thymidine => dTMP. ATP + Thymidine <=> ADP + dTMP (R01567, EC 2.7.1.21). Catalysed by thymidine kinase: tdk.
- dAMP <=> dADP. ATP + dAMP <=> ADP + dADP (R01547, EC 2.7.4.3). Catalysed by adenylate kinase: adk.
